One subsystem of iNJ661 (SBRG/bigg_models), a genome-scale metabolic model of Mycobacterium tuberculosis H37Rv: 7 reactions and 7 genes.

1. Succinyldiaminopimelate transaminase, EC 2.6.1.17
   2-Oxoglutarate + N-Succinyl-LL-2,6-diaminoheptanedioate ⇌ L-Glutamate + N-Succinyl-2-L-amino-6-oxoheptanedioate  (cytosol)
   Genes: dapC [Rv0858c]

2. Succinyl-diaminopimelate desuccinylase, EC 3.5.1.18
   H2O + N-Succinyl-LL-2,6-diaminoheptanedioate → Succinate + LL-2,6-Diaminoheptanedioate  (cytosol)
   Genes: dapE [Rv1202]

3. Diaminopimelate epimerase, EC 5.1.1.7
   LL-2,6-Diaminoheptanedioate ⇌ meso-2,6-Diaminoheptanedioate  (cytosol)
   Genes: dapF [Rv2726c]

4. Diaminopimelate decarboxylase, EC 4.1.1.20
   H+ + meso-2,6-Diaminoheptanedioate → L-Lysine + CO2  (cytosol)
   Genes: lysA [Rv1293]

5. Dihydrodipicolinate synthase
   Pyruvate + L-Aspartate 4-semialdehyde → 2 H2O + H+ + 2,3-Dihydrodipicolinate  (cytosol)
   Genes: dapA [Rv2753c]

6. Dihydrodipicolinate reductase (NADPH), EC 1.3.1.26
   2,3-Dihydrodipicolinate + H+ + NADPH → NADP+ + 2,3,4,5-Tetrahydrodipicolinate  (cytosol)
   Genes: dapB [Rv2773c]

7. Tetrahydrodipicolinate succinylase, EC 2.3.1.117
   Succinyl-CoA + H2O + 2,3,4,5-Tetrahydrodipicolinate → CoA + N-Succinyl-2-L-amino-6-oxoheptanedioate  (cytosol)
   Genes: dapD [Rv1201c]

Subsystem: Lysine Metabolism